D-Glutamine and D-glutamate metabolism in Desulfitobacterium hafniense DCB-2
Subsystem of KBase model GCF_000021925.1, a genome-scale metabolic model of Desulfitobacterium hafniense DCB-2. It holds 3 reactions and 3 genes.
The model file names no subsystems; reactions are grouped by the subsystem or pathway that their identifiers have in BiGG, VMH, KEGG or MetaCyc, so a group may be only a fragment of its pathway.

1. UDP-N-acetylmuramate:L-alanine ligase (ADP-forming), EC 6.3.2.8
   ATP + L-Alanine + UDP-MurNAc => ADP + Phosphate + H+ + UDP-N-acetylmuramoyl-L-alanine  (cytosol)
   Genes: DHAF_RS04030
   KEGG R03193

2. UDP-N-acetylmuramoyl-L-alanine:D-glutamate ligase(ADP-forming), EC 6.3.2.9
   ATP + D-Glutamate + UDP-N-acetylmuramoyl-L-alanine => ADP + Phosphate + H+ + UDP-N-acetylmuramoyl-L-alanyl-D-glutamate  (cytosol)
   Genes: DHAF_RS20280
   KEGG R02783

3. glutamate racemase, EC 5.1.1.3
   L-Glutamate <=> D-Glutamate  (cytosol)
   Genes: DHAF_RS22015
   KEGG R00260